GCA_003697165.2 (dienerlab/2026_strain_course): L-glutamine degradation I
Organism: an organism or community that the file does not name
4 reactions and 4 genes.

1. L-Glutamine amidohydrolase, EC 3.5.1.38, 3.5.1.1
   H2O + L-Glutamine -> NH3 + L-Glutamate  (cytosol)
   Genes: CP033092_2_1857 or CP033092_2_2121

2. L-Asparagine amidohydrolase, EC 3.5.1.38, 3.5.1.1
   H2O + L-Asparagine -> NH3 + L-Aspartate  (cytosol)
   Genes: CP033092_2_1857 or CP033092_2_2121

3. L-Aspartate ammonia-lyase, EC 4.3.1.1
   L-Aspartate -> NH3 + Fumarate  (cytosol)
   Genes: CP033092_2_1857 or CP033092_2_2121 or CP033092_2_2273 or CP033092_2_4051

4. D-Glutamine amidohydrolase, EC 3.5.1.38, 3.5.1.1
   H2O + D-Glutamine -> NH3 + D-Glutamate  (cytosol)
   Genes: CP033092_2_1857 or CP033092_2_2121

Genes: CP033092_2_1857, CP033092_2_2121, CP033092_2_2273, CP033092_2_4051